D-galactose detoxification in an organism or community that the file does not name
Subsystem of output_pathwaytools_CFT073 (PaulineGHG/aucomana), a genome-scale metabolic model of an organism or community that the file does not name. It holds 3 reactions and 4 genes.

1. Galactokinase (GALACTOKIN-RXN)
   α-D-galactopyranose + ATP <=> H+ + α-D-galactose 1-phosphate + ADP  (cytosol)
   Genes: c0833

2. Galactose-1-phosphate uridylyltransferase (UTPHEXPURIDYLYLTRANS-RXN)
   H+ + UTP + α-D-galactose 1-phosphate <=> UDP-α-D-galactose + diphosphate  (cytosol)
   Genes: c0834

3. UDP-glucose 4-epimerase (UDPGLUCEPIM-RXN)
   UDP-α-D-glucose <=> UDP-α-D-galactose  (cytosol)
   Genes: (c0835) or (c2560)

Genes: c0833, c0835, c2560, c0834